A KEGG organism pathway
Organism: Amycolatopsis mediterranei RB (Prokaryotes > Bacteria > Actinomycetota > Amycolatopsis)
Genes are placed on KEGG's reference pathway by orthology. The organism may not use every step.

Reaction sequence 1 (genes listed for only part of it)
1) Malonyl-CoA => 2-Hydroxy-5-methyl-1-naphthoate. Reaction R11125. No gene is listed for this step.
2) 2-Hydroxy-5-methyl-1-naphthoate => 2,7-Dihydroxy-5-methyl-1-naphthoate. 2-Hydroxy-5-methyl-1-naphthoate + 2 Reduced ferredoxin + 2 H+ + Oxygen <=> 2,7-Dihydroxy-5-methyl-1-naphthoate + 2 Oxidized ferredoxin + H2O (R10796, EC 1.14.15.31). Catalysed by 2-hydroxy-5-methyl-1-naphthoate 7-hydroxylase: B737_7228.
3) 2,7-Dihydroxy-5-methyl-1-naphthoate => 2-Hydroxy-7-methoxy-5-methyl-1-naphthoate. S-Adenosyl-L-methionine + 2,7-Dihydroxy-5-methyl-1-naphthoate <=> S-Adenosyl-L-homocysteine + 2-Hydroxy-7-methoxy-5-methyl-1-naphthoate (R10963, EC 2.1.1.303). Catalysed by 2,7-dihydroxy-5-methyl-1-naphthoate 7-O-methyltransferase: B737_3195.
4) 2-Hydroxy-7-methoxy-5-methyl-1-naphthoate => 2-Hydroxy-7-methoxy-5-methyl-1-naphthoyl-CoA. Reaction R10771. No gene is listed for this step.

Further reactions
* (S)-beta-Tyrosyl-[pcp] => (S)-3-Chloro-beta-tyrosyl-[pcp]. (S)-beta-Tyrosyl-[pcp] + FADH2 + Cl- + Oxygen + H+ <=> (S)-3-Chloro-beta-tyrosyl-[pcp] + FAD + 2 H2O (R11368, EC 1.14.19.-). Catalysed by flavin reductase: B737_6757.
* (S)-beta-Tyrosyl-[pcp] <=> 3-(4-Hydroxyphenyl)-3-oxopropanoyl-[pcp] (R11369). Catalysed by PLP-dependent transaminase: B737_6733.
* (R)-2-Aza-beta-tyrosyl-[pcp] => (R)-2-Aza-3-chloro-beta-tyrosyl-[pcp]. (R)-2-Aza-beta-tyrosyl-[pcp] + FADH2 + Cl- + Oxygen + H+ <=> (R)-2-Aza-3-chloro-beta-tyrosyl-[pcp] + FAD + 2 H2O (R11393, EC 1.14.19.-). Catalysed by flavin reductase: B737_6757.
* Malonyl-CoA => 3-Hydroxyhexadeca-4,6,8,10,12,14-hexaenoyl-[acp]. 8 Malonyl-CoA + 7 NADPH + 7 H+ + Acyl-carrier protein <=> 3-Hydroxyhexadeca-4,6,8,10,12,14-hexaenoyl-[acp] + 8 CoA + 8 CO2 + 6 H2O + 7 NADP+ (R11435). Catalysed by enediyne polyketide synthase: B737_6759.
* 3-Hydroxyhexadeca-4,6,8,10,12,14-hexaenoyl-[acp] => 1,3,5,7,9,11,13-Pentadecaheptaene. 3-Hydroxyhexadeca-4,6,8,10,12,14-hexaenoyl-[acp] <=> 1,3,5,7,9,11,13-Pentadecaheptaene + CO2 + Acyl-carrier protein (R11436). Catalysed by enediyne core biosynthesis thioesterase: B737_6758.

Other genes on the map
* B737_4260: epocide hydrolase domain-containing protein [K21159]
* B737_4283: microsomal epoxide hydrolase [K21159]
* B737_6747: microsomal epoxide hydrolase [K21159]
* B737_3144: microsomal epoxide hydrolase [K21159]
* B737_6122: microsomal epoxide hydrolase [K21159]
* B737_5479: epoxide hydrolase [K21159]
* B737_3889: epoxide hydrolase [K21159]
* B737_6768: hypothetical protein [K21160]
* B737_6767: enediyne biosynthesis protein [K21161]
* B737_6766: ASPIC/UnbV domain-containing protein [K21162]
* B737_6765: hypothetical protein [K21163]
* B737_6764: cytochrome P450 [K21164]
* B737_6763: hypothetical protein [K21165]
* B737_6762: oxidoreductase [K21166]
* B737_6760: wyosine base formation [K21167]

This pathway is Biosynthesis of enediyne antibiotics - Amycolatopsis mediterranei RB.
KEGG pathway amz01059
Class: Metabolism > Metabolism of terpenoids and polyketides

Enediyne natural products are potent antitumor antibiotics produced by a variety of Actinomycetes. Enediyne has a unique structure consisting of three building blocks: aromatic, sugar and enediyne core. The enediyne core contains two acetylenic groups conjugated to a double bond in a 9- or 10-membered ring, and it is synthesized by an iterative type I polyketide synthase and other tailoring proteins. The 10-membered enediyne such as calicheamicin also contains an allylic trisulfide group, which acts as a trigger for diradical formation. This diagram shows the biosynthesis of C-1027, maduropeptin, neocarzinostatin, kedarcidin and calicheamicin. Some aromatic moieties are synthesized via iterative type I polyketide synthases, and others are derived from chorismate and aromatic amino acids such as tyrosine and azatyrosine. Finally, the aromatic and sugar building blocks are attached to the enediyne core by acyltransferases, condensation enzymes and glucosyltransferases.

Modules complete in this genome
* 9-membered enediyne core biosynthesis, malonyl-CoA => 3-hydroxyhexadeca-4,6,8,10,12,14-hexaenoyl-ACP => 9-membered enediyne core (M00824)
